Pathway: Microbial metabolism in diverse environments - Sphingopyxis sp. PAMC25046 (part 2 of 2)
KEGG pathway sphx01120
Organism: Sphingopyxis sp. PAMC25046 (Prokaryotes > Bacteria > Alphaproteobacteria > Sphingopyxis)
Genes are placed on KEGG's reference pathway by orthology. The organism may not use every step.
Only part of this genome's gene assignments is listed here.

## Further reactions
* L-Glutamate <=> L-Glutamine. 2 L-Glutamate + NADP+ <=> L-Glutamine + 2-Oxoglutarate + NADPH + H+ (R00114, EC 1.4.1.13). Catalysed by glutamate synthase (NADPH) large chain: gltB; glutamate synthase (NADPH) small chain: E5675_05330.
* L-Glutamate <=> 2-Oxoglutarate. L-Glutamate + NAD+ + H2O <=> 2-Oxoglutarate + Ammonia + NADH + H+ (R00243, EC 1.4.1.2). Catalysed by glutamate dehydrogenase: E5675_02665.
* 2-Oxoglutarate <=> Succinyl-CoA. 2-Oxoglutarate + CoA + NAD+ <=> Succinyl-CoA + CO2 + NADH + H+ (R08549, EC 1.2.1.105). Catalysed by 2-oxoglutarate dehydrogenase E1 component: E5675_17340; dihydrolipoyl dehydrogenase: lpdA; 2-oxoglutarate dehydrogenase E2 component (dihydrolipoamide succinyltransferase): odhB (E5675_17335).
* L-Glutamate <=> L-Glutamyl-tRNA(Glu). tRNA(Glu) + L-Glutamate + ATP <=> L-Glutamyl-tRNA(Glu) + Diphosphate + AMP (R05578, EC 6.1.1.17). Catalysed by glutamyl-tRNA synthetase: E5675_12555, E5675_19680.
* 5-Aminolevulinate <=> Porphobilinogen. 2 5-Aminolevulinate <=> Porphobilinogen + 2 H2O (R00036, EC 4.2.1.24). Catalysed by porphobilinogen synthase: hemB (E5675_19320).
* Porphobilinogen <=> Hydroxymethylbilane. 4 Porphobilinogen + H2O <=> Hydroxymethylbilane + 4 Ammonia (R00084, EC 2.5.1.61). Catalysed by hydroxymethylbilane synthase: hemC (E5675_21105).
* Hydroxymethylbilane <=> Uroporphyrinogen III. Hydroxymethylbilane <=> Uroporphyrinogen III + H2O (R03165, EC 4.2.1.75). Catalysed by uroporphyrinogen-III synthase: E5675_21110.
* Uroporphyrinogen III <=> Precorrin 2. 2 S-Adenosyl-L-methionine + Uroporphyrinogen III <=> 2 S-Adenosyl-L-homocysteine + Precorrin 2 (R03194, EC 2.1.1.107). Catalysed by uroporphyrin-III C-methyltransferase / precorrin-2 dehydrogenase / sirohydrochlorin ferrochelatase: E5675_03795; uroporphyrin-III C-methyltransferase: cobA (E5675_09220), E5675_13435, cobA (E5675_21340).
* Precorrin 2 <=> Sirohydrochlorin. Precorrin 2 + NAD+ <=> Sirohydrochlorin + NADH + H+ (R03947, EC 1.3.1.76). Catalysed by uroporphyrin-III C-methyltransferase / precorrin-2 dehydrogenase / sirohydrochlorin ferrochelatase: E5675_03795.
* Isocitrate <=> Glyoxylate. Isocitrate <=> Succinate + Glyoxylate (R00479, EC 4.1.3.1). Catalysed by isocitrate/methylisocitrate lyase: E5675_12650.
* 3-Phospho-D-glycerate <=> 3-Phosphonooxypyruvate. 3-Phospho-D-glycerate + NAD+ <=> 3-Phosphonooxypyruvate + NADH + H+ (R01513, EC 1.1.1.95). Catalysed by D-3-phosphoglycerate dehydrogenase / 2-oxoglutarate reductase: E5675_14465.
* D-Ribose 5-phosphate <=> 5-Phospho-alpha-D-ribose 1-diphosphate. ATP + D-Ribose 5-phosphate <=> AMP + 5-Phospho-alpha-D-ribose 1-diphosphate (R01049, EC 2.7.6.1). Catalysed by ribose-phosphate pyrophosphokinase: E5675_19695.
* L-Serine <=> O-Acetyl-L-serine. L-Serine + Acetyl-CoA <=> O-Acetyl-L-serine + CoA (R00586, EC 2.3.1.30). Catalysed by serine O-acetyltransferase: E5675_05020, cysE (E5675_12860).
* Hydrogen sulfide + O-Acetyl-L-serine <=> Acetate + L-Cysteine. O-Acetyl-L-serine + Hydrogen sulfide <=> L-Cysteine + Acetate (R00897, EC 2.5.1.47). Catalysed by cysteine synthase: E5675_06515, cysK (E5675_11830).
* L-Serine <=> 5,10-Methylenetetrahydromethanopterin. L-Serine + 5,6,7,8-Tetrahydromethanopterin <=> 5,10-Methylenetetrahydromethanopterin + Glycine + H2O (R09099, EC 2.1.2.1). Catalysed by glycine hydroxymethyltransferase: E5675_13040.
* 2-Phospho-D-glycerate <=> 3-Phospho-D-glycerate (R01518, EC 5.4.2.11). Catalysed by 2,3-bisphosphoglycerate-dependent phosphoglycerate mutase: gpmA (E5675_20845).
* alpha-D-Glucose 6-phosphate <=> beta-D-Fructose 6-phosphate (R02740, EC 5.3.1.9). Catalysed by glucose-6-phosphate isomerase: E5675_11025.
* 4-Maleylacetoacetate <=> 4-Fumarylacetoacetate (R03181, EC 5.2.1.2). Catalysed by maleylacetoacetate isomerase: maiA (E5675_12390).
* 2,5-Dihydroxybenzoate <=> Maleylpyruvate. 2,5-Dihydroxybenzoate + Oxygen <=> Maleylpyruvate (R02656, EC 1.13.11.4). Catalysed by gentisate 1,2-dioxygenase: E5675_13115.
* 4-Hydroxybenzoate <=> 4-Hydroxybenzoyl-CoA. 4-Hydroxybenzoyl-CoA + H2O <=> 4-Hydroxybenzoate + CoA (R01301, EC 3.1.2.23). Catalysed by 4-hydroxybenzoyl-CoA thioesterase: E5675_18065.
* S-(Hydroxymethyl)glutathione <=> S-Formylglutathione. S-(Hydroxymethyl)glutathione + NAD+ <=> S-Formylglutathione + NADH + H+ (R06983, EC 1.1.1.284). Catalysed by S-(hydroxymethyl)glutathione dehydrogenase / alcohol dehydrogenase: E5675_00825, E5675_04185.
* S-Formylglutathione <=> Formate. S-Formylglutathione + H2O <=> Formate + Glutathione (R00527, EC 3.1.2.12). Catalysed by S-formylglutathione hydrolase: fghA (E5675_04210).
* 2-Dehydro-3-deoxy-D-gluconate <=> (4S)-4,6-Dihydroxy-2,5-dioxohexanoate. 2-Dehydro-3-deoxy-D-gluconate + NAD+ <=> (4S)-4,6-Dihydroxy-2,5-dioxohexanoate + NADH + H+ (R01542, EC 1.1.1.127). Catalysed by 2-dehydro-3-deoxy-D-gluconate 5-dehydrogenase: kduD (E5675_00680).
* L-Aspartate 4-semialdehyde <=> (2S,4S)-4-Hydroxy-2,3,4,5-tetrahydrodipicolinate. L-Aspartate 4-semialdehyde + Pyruvate <=> (2S,4S)-4-Hydroxy-2,3,4,5-tetrahydrodipicolinate + H2O (R10147, EC 4.3.3.7). Catalysed by 4-hydroxy-tetrahydrodipicolinate synthase: E5675_07160, E5675_15085.
* Ectoine <=> 5-Hydroxyectoine. Ectoine + 2-Oxoglutarate + Oxygen <=> 5-Hydroxyectoine + Succinate + CO2 (R08050, EC 1.14.11.55). Catalysed by ectoine hydroxylase: thpD (E5675_00345).
* Pimeloyl-CoA <=> 6-Carboxyhex-2-enoyl-CoA. Pimeloyl-CoA + NAD+ <=> 6-Carboxyhex-2-enoyl-CoA + NADH + H+ (R05311, EC 1.3.1.62). Catalysed by pimeloyl-CoA dehydrogenase large subunit: E5675_10550; pimeloyl-CoA dehydrogenase small subunit: E5675_10555.
* 3-Hydroxypimeloyl-CoA <=> 3-Oxopimeloyl-CoA. 3-Hydroxypimeloyl-CoA + NAD+ <=> 3-Oxopimeloyl-CoA + NADH + H+ (R05305, EC 1.1.1.35). Catalysed by 3-hydroxyacyl-CoA dehydrogenase: E5675_00800.
* 3-Oxopimeloyl-CoA <=> Glutaryl-CoA. 3-Oxopimeloyl-CoA + CoA <=> Glutaryl-CoA + Acetyl-CoA (R05586, EC 2.3.1.16). Catalysed by acetyl-CoA acyltransferase: E5675_17555, E5675_18655.
* Xanthine <=> Urate. Xanthine + NAD+ + H2O <=> Urate + NADH + H+ (R02103, EC 1.17.1.4). Catalysed by xanthine dehydrogenase YagR molybdenum-binding subunit: E5675_17790; xanthine dehydrogenase YagS FAD-binding subunit: E5675_17785; xanthine dehydrogenase YagT iron-sulfur-binding subunit: paoA (E5675_17780).
* Ammonia <=> L-Glutamine. ATP + L-Glutamate + Ammonia <=> ADP + Orthophosphate + L-Glutamine (R00253, EC 6.3.1.2). Catalysed by glutamine synthetase: glnA (E5675_02980), E5675_11555, E5675_11565.
* Acrylic acid <=> Acrylamide. Acrylic acid + Ammonia <=> Acrylamide + H2O (R05551, EC 3.5.1.4). Catalysed by amidase: E5675_00295.
* 3'-Phosphoadenylyl sulfate <=> Adenylyl sulfate. 3'-Phosphoadenylyl sulfate + H2O <=> Adenylyl sulfate + Orthophosphate (R00508, EC 3.1.3.7). Catalysed by 3'(2'), 5'-bisphosphate nucleotidase: E5675_10375.
* Hydrogen sulfide <=> Polysulfide. n Hydrogen sulfide + n Quinone <=> Polysulfide + n Hydroquinone (R10152, EC 1.8.5.4). Catalysed by sulfide:quinone oxidoreductase: E5675_00240.
* Methanethiol <=> Dimethyl sulfide. S-Adenosyl-L-methionine + Methanethiol <=> S-Adenosyl-L-homocysteine + Dimethyl sulfide (R11546, EC 2.1.1.334). Catalysed by methanethiol S-methyltransferase: E5675_13960.
* Anthraniloyl-CoA <=> 2-Amino-5-oxocyclohex-1-enecarbonyl-CoA. Anthraniloyl-CoA + Oxygen + 2 NADH + 2 H+ <=> 2-Amino-5-oxocyclohex-1-enecarbonyl-CoA + H2O + 2 NAD+ (R03998, EC 1.14.13.40). Catalysed by anthraniloyl-CoA monooxygenase: E5675_18040.
* Anthraniloyl-CoA <=> 2-Amino-5-oxocyclohex-1-enecarbonyl-CoA. Anthraniloyl-CoA + Oxygen + 2 NADPH + 2 H+ <=> 2-Amino-5-oxocyclohex-1-enecarbonyl-CoA + H2O + 2 NADP+ (R03999, EC 1.14.13.40). Catalysed by anthraniloyl-CoA monooxygenase: E5675_18040.
* Thiosulfate <=> Sulfite. Thiosulfate + Cyanide ion <=> Sulfite + Thiocyanate (R01931, EC 2.8.1.1). Catalysed by thiosulfate/3-mercaptopyruvate sulfurtransferase: sseA (E5675_18875).
* D-Glucose 1-phosphate <=> UDP-glucose. UTP + D-Glucose 1-phosphate <=> Diphosphate + UDP-glucose (R00289, EC 2.7.7.9). Catalysed by UTP--glucose-1-phosphate uridylyltransferase: E5675_05070, galU (E5675_17485).
* UDP-glucose <=> UDP-glucuronate. UDP-glucose + H2O + 2 NAD+ <=> UDP-glucuronate + 2 NADH + 2 H+ (R00286, EC 1.1.1.22). Catalysed by UDPglucose 6-dehydrogenase: E5675_05055, E5675_10160.
* O-Phospho-L-serine <=> L-Serine. O-Phospho-L-serine + H2O <=> L-Serine + Orthophosphate (R00582, EC 3.1.3.3). Catalysed by phosphoserine phosphatase: serB (E5675_07475).
* Ethanol <=> Acetaldehyde. Ethanol + NAD+ <=> Acetaldehyde + NADH + H+ (R00754, EC 1.1.1.1). Catalysed by S-(hydroxymethyl)glutathione dehydrogenase / alcohol dehydrogenase: E5675_00825, E5675_04185.
* D-Fructose 1-phosphate <=> Glycerone phosphate. D-Fructose 1-phosphate <=> Glycerone phosphate + D-Glyceraldehyde (R02568, EC 4.1.2.13). Catalysed by fructose-bisphosphate aldolase, class I: E5675_12035.
* alpha-D-Glucose <=> beta-D-Glucose (R01602, EC 5.1.3.3). Catalysed by aldose 1-epimerase: E5675_04625.
* D-Glucono-1,5-lactone <=> D-Gluconic acid. D-Glucono-1,5-lactone + H2O <=> D-Gluconic acid (R01519, EC 3.1.1.17). Catalysed by gluconolactonase: E5675_02560, E5675_13340.
* beta-D-Glucose <=> beta-D-Glucose 6-phosphate. ATP + beta-D-Glucose <=> ADP + beta-D-Glucose 6-phosphate (R01600, EC 2.7.1.2). Catalysed by glucokinase: E5675_10580.
* alpha-D-Glucose <=> alpha-D-Glucose 6-phosphate. ATP + alpha-D-Glucose <=> ADP + alpha-D-Glucose 6-phosphate (R01786, EC 2.7.1.2). Catalysed by glucokinase: E5675_10580.
* Delta4-Dafachronic acid <=> (25S)-3-Oxocholest-4-en-26-oyl-CoA. ATP + Delta4-Dafachronic acid + CoA <=> AMP + Diphosphate + (25S)-3-Oxocholest-4-en-26-oyl-CoA (R10770, EC 6.2.1.42). Catalysed by 3-oxocholest-4-en-26-oate---CoA ligase: E5675_06100.
* (25R)-3-Oxocholest-4-en-26-oate <=> (25R)-3-Oxocholest-4-en-26-oyl-CoA. (25R)-3-Oxocholest-4-en-26-oate + ATP + CoA <=> (25R)-3-Oxocholest-4-en-26-oyl-CoA + AMP + Diphosphate (R13461, EC 6.2.1.42). Catalysed by 3-oxocholest-4-en-26-oate---CoA ligase: E5675_06100.
* D-Glucuronate <=> D-Fructuronate (R01482, EC 5.3.1.12). Catalysed by glucuronate isomerase: uxaC.
* Pyridoxamine <=> Pyridoxal. Pyridoxamine + H2O + Oxygen <=> Pyridoxal + Ammonia + Hydrogen peroxide (R01710, EC 1.4.3.5). Catalysed by pyridoxamine 5'-phosphate oxidase: pdxH (E5675_14025).
* Pyridoxine <=> Pyridoxal. Pyridoxine + Oxygen <=> Pyridoxal + Hydrogen peroxide (R01711, EC 1.4.3.5). Catalysed by pyridoxamine 5'-phosphate oxidase: pdxH.
* L-Homoserine <=> O-Phospho-L-homoserine. ATP + L-Homoserine <=> ADP + O-Phospho-L-homoserine (R01771, EC 2.7.1.39). Catalysed by homoserine kinase type II: thrB (E5675_11480).
* O-Phospho-L-homoserine <=> L-Threonine. O-Phospho-L-homoserine + H2O <=> L-Threonine + Orthophosphate (R01466, EC 4.2.3.1). Catalysed by threonine synthase: E5675_08065.
* L-Threonine <=> Glycine. L-Threonine <=> Glycine + Acetaldehyde (R00751, EC 4.1.2.48). Catalysed by threonine aldolase: E5675_14570.
* L-Homoserine <=> L-Aspartate 4-semialdehyde. L-Homoserine + NAD+ <=> L-Aspartate 4-semialdehyde + NADH + H+ (R01773, EC 1.1.1.3). Catalysed by homoserine dehydrogenase: E5675_19655.
* L-Homoserine <=> L-Aspartate 4-semialdehyde. L-Homoserine + NADP+ <=> L-Aspartate 4-semialdehyde + NADPH + H+ (R01775, EC 1.1.1.3). Catalysed by homoserine dehydrogenase: E5675_19655.
* L-Homoserine <=> O-Succinyl-L-homoserine. Succinyl-CoA + L-Homoserine <=> CoA + O-Succinyl-L-homoserine (R01777, EC 2.3.1.46). Catalysed by homoserine O-acetyltransferase/O-succinyltransferase: E5675_12515, E5675_21205.
* D-Mannonate <=> D-Fructuronate. D-Mannonate + NAD+ <=> D-Fructuronate + NADH + H+ (R02454, EC 1.1.1.57). Catalysed by fructuronate reductase: E5675_00740.
* epsilon-Caprolactone <=> 6-Hydroxyhexanoic acid. epsilon-Caprolactone + H2O <=> 6-Hydroxyhexanoic acid (R03751, EC 3.1.1.17). Catalysed by gluconolactonase: E5675_02560, E5675_13340.
* N-Succinyl-LL-2,6-diaminoheptanedioate <=> LL-2,6-Diaminoheptanedioate. N-Succinyl-LL-2,6-diaminoheptanedioate + H2O <=> Succinate + LL-2,6-Diaminoheptanedioate (R02734, EC 3.5.1.18). Catalysed by succinyl-diaminopimelate desuccinylase: dapE (E5675_02440).
* LL-2,6-Diaminoheptanedioate <=> meso-2,6-Diaminoheptanedioate (R02735, EC 5.1.1.7). Catalysed by diaminopimelate epimerase: E5675_02750.
* meso-2,6-Diaminoheptanedioate <=> L-Lysine. meso-2,6-Diaminoheptanedioate <=> L-Lysine + CO2 (R00451, EC 4.1.1.20). Catalysed by diaminopimelate decarboxylase: lysA (E5675_03790), E5675_06410.
* 2-Carboxy-2,5-dihydro-5-oxofuran-2-acetate <=> 2-Oxo-2,3-dihydrofuran-5-acetate. 2-Carboxy-2,5-dihydro-5-oxofuran-2-acetate <=> 2-Oxo-2,3-dihydrofuran-5-acetate + CO2 (R03470, EC 4.1.1.44). Catalysed by 4-carboxymuconolactone decarboxylase: E5675_17560.
* D-Allose 6-phosphate <=> D-Allulose 6-phosphate (R09030, EC 5.3.1.6). Catalysed by ribose 5-phosphate isomerase B: rpiB.
* 3-Hydroxy-3-(4-methylpent-3-en-1-yl)glutaryl-CoA <=> 7-Methyl-3-oxo-6-octenoyl-CoA. 3-Hydroxy-3-(4-methylpent-3-en-1-yl)glutaryl-CoA <=> 7-Methyl-3-oxo-6-octenoyl-CoA + Acetate (R08090, EC 4.1.3.4). Catalysed by hydroxymethylglutaryl-CoA lyase: E5675_07495.
* 7-Methyl-3-oxo-6-octenoyl-CoA <=> 5-Methylhex-4-enoyl-CoA + Acetyl-CoA. 7-Methyl-3-oxo-6-octenoyl-CoA + CoA <=> 5-Methylhex-4-enoyl-CoA + Acetyl-CoA (R08091, EC 2.3.1.16). Catalysed by acetyl-CoA acyltransferase: E5675_17555, E5675_18655.
* (2E)-5-Methylhexa-2,4-dienoyl-CoA <=> 3-Hydroxy-5-methylhex-4-enoyl-CoA. (2E)-5-Methylhexa-2,4-dienoyl-CoA + H2O <=> 3-Hydroxy-5-methylhex-4-enoyl-CoA (R08093, EC 4.2.1.17). Catalysed by enoyl-CoA hydratase: E5675_00780.
* 5-Methyl-3-oxo-4-hexenoyl-CoA <=> 3-Methylcrotonyl-CoA. 5-Methyl-3-oxo-4-hexenoyl-CoA + CoA <=> 3-Methylcrotonyl-CoA + Acetyl-CoA (R08095, EC 2.3.1.16). Catalysed by acetyl-CoA acyltransferase: E5675_17555, E5675_18655.
* O-Phospho-L-serine <=> 3-Phosphonooxypyruvate. O-Phospho-L-serine + 2-Oxoglutarate <=> 3-Phosphonooxypyruvate + L-Glutamate (R04173, EC 2.6.1.52). Catalysed by phosphoserine aminotransferase: E5675_14460.
* 2,3,4,5-Tetrahydrodipicolinate <=> (2S,4S)-4-Hydroxy-2,3,4,5-tetrahydrodipicolinate. 2,3,4,5-Tetrahydrodipicolinate + NAD+ + H2O <=> (2S,4S)-4-Hydroxy-2,3,4,5-tetrahydrodipicolinate + NADH + H+ (R04198, EC 1.17.1.8). Catalysed by 4-hydroxy-tetrahydrodipicolinate reductase: E5675_02215.
* 2,3,4,5-Tetrahydrodipicolinate <=> (2S,4S)-4-Hydroxy-2,3,4,5-tetrahydrodipicolinate. 2,3,4,5-Tetrahydrodipicolinate + NADP+ + H2O <=> (2S,4S)-4-Hydroxy-2,3,4,5-tetrahydrodipicolinate + NADPH + H+ (R04199, EC 1.17.1.8). Catalysed by 4-hydroxy-tetrahydrodipicolinate reductase: E5675_02215.
* Protoanemonin <=> cis-Acetylacrylate. Protoanemonin + H2O <=> cis-Acetylacrylate (R05510, EC 3.1.1.45). Catalysed by carboxymethylenebutenolidase: E5675_08735, E5675_20185, E5675_20950.
* 2,3,4,5-Tetrahydrodipicolinate <=> N-Succinyl-2-L-amino-6-oxoheptanedioate. Succinyl-CoA + 2,3,4,5-Tetrahydrodipicolinate + H2O <=> CoA + N-Succinyl-2-L-amino-6-oxoheptanedioate (R04365, EC 2.3.1.117). Catalysed by 2,3,4,5-tetrahydropyridine-2,6-dicarboxylate N-succinyltransferase: dapD (E5675_20840).
* N-Succinyl-LL-2,6-diaminoheptanedioate <=> N-Succinyl-2-L-amino-6-oxoheptanedioate. N-Succinyl-LL-2,6-diaminoheptanedioate + 2-Oxoglutarate <=> N-Succinyl-2-L-amino-6-oxoheptanedioate + L-Glutamate (R04475, EC 2.6.1.17). Catalysed by acetylornithine/N-succinyldiaminopimelate aminotransferase: E5675_12255.
* cis-4-Carboxymethylenebut-2-en-4-olide <=> 2-Maleylacetate. cis-4-Carboxymethylenebut-2-en-4-olide + H2O <=> 2-Maleylacetate (R03893, EC 3.1.1.45). Catalysed by carboxymethylenebutenolidase: E5675_08735, E5675_20185, E5675_20950.
* 1,2-Dichloroethane <=> 2-Chloroethanol. 1,2-Dichloroethane + H2O <=> 2-Chloroethanol + Hydrochloric acid (R05284, EC 3.8.1.5). Catalysed by haloalkane dehalogenase: E5675_14490.
* Chloroacetaldehyde <=> Chloroacetic acid. Chloroacetaldehyde + NAD+ + H2O <=> Chloroacetic acid + NADH + H+ (R05286, EC 1.2.1.3). Catalysed by aldehyde dehydrogenase (NAD+): E5675_02940.
* trans-1,3-Dichloropropene <=> trans-3-Chloro-2-propene-1-ol. trans-1,3-Dichloropropene + H2O <=> trans-3-Chloro-2-propene-1-ol + Hydrochloric acid (R05367, EC 3.8.1.5). Catalysed by haloalkane dehalogenase: E5675_14490.
* trans-3-Chloro-2-propene-1-ol <=> trans-3-Chloroallyl aldehyde. trans-3-Chloro-2-propene-1-ol + NAD+ <=> trans-3-Chloroallyl aldehyde + NADH + H+ (R05233, EC 1.1.1.1). Catalysed by S-(hydroxymethyl)glutathione dehydrogenase / alcohol dehydrogenase: E5675_00825, E5675_04185.
* trans-3-Chloroallyl aldehyde <=> trans-3-Chloroacrylic acid. trans-3-Chloroallyl aldehyde + H2O <=> trans-3-Chloroacrylic acid + 2 H+ (R05237, EC 1.2.1.3). Catalysed by aldehyde dehydrogenase (NAD+): E5675_02940.
* cis-1,3-Dichloropropene <=> cis-3-Chloro-2-propene-1-ol. cis-1,3-Dichloropropene + H2O <=> cis-3-Chloro-2-propene-1-ol + Hydrochloric acid (R05368, EC 3.8.1.5). Catalysed by haloalkane dehalogenase: E5675_14490.
* cis-3-Chloro-2-propene-1-ol <=> cis-3-Chloroallyl aldehyde. cis-3-Chloro-2-propene-1-ol + NAD+ <=> cis-3-Chloroallyl aldehyde + NADH + H+ (R05234, EC 1.1.1.1). Catalysed by S-(hydroxymethyl)glutathione dehydrogenase / alcohol dehydrogenase: E5675_00825, E5675_04185.
* cis-3-Chloroallyl aldehyde <=> cis-3-Chloroacrylic acid. cis-3-Chloroallyl aldehyde + H2O <=> cis-3-Chloroacrylic acid + 2 H+ (R05238, EC 1.2.1.3). Catalysed by aldehyde dehydrogenase (NAD+): E5675_02940.
* 1,3,4,6-Tetrachloro-1,4-cyclohexadiene <=> 2,4,5-Trichloro-2,5-cyclohexadiene-1-ol. 1,3,4,6-Tetrachloro-1,4-cyclohexadiene + H2O <=> 2,4,5-Trichloro-2,5-cyclohexadiene-1-ol + Hydrochloric acid (R05369, EC 3.8.1.5). Catalysed by haloalkane dehalogenase: E5675_14490.
* 2,4,5-Trichloro-2,5-cyclohexadiene-1-ol <=> 2,5-Dichloro-2,5-cyclohexadiene-1,4-diol. 2,4,5-Trichloro-2,5-cyclohexadiene-1-ol + H2O <=> 2,5-Dichloro-2,5-cyclohexadiene-1,4-diol + Hydrochloric acid (R05370, EC 3.8.1.5). Catalysed by haloalkane dehalogenase: E5675_14490.
* Benzoylacetyl-CoA <=> Benzoyl-CoA. Benzoylacetyl-CoA + CoA <=> Benzoyl-CoA + Acetyl-CoA (R05506, EC 2.3.1.16). Catalysed by acetyl-CoA acyltransferase: E5675_17555, E5675_18655.
* Phenylpropanoate <=> cis-3-(Carboxy-ethyl)-3,5-cyclo-hexadiene-1,2-diol. Phenylpropanoate + Oxygen + NADH + H+ <=> cis-3-(Carboxy-ethyl)-3,5-cyclo-hexadiene-1,2-diol + NAD+ (R06782, EC 1.14.12.19). Catalysed by 3-phenylpropionate/trans-cinnamate dioxygenase ferredoxin reductase component: E5675_06150.
* cis-2-Chloro-4-carboxymethylenebut-2-en-1,4-olide <=> 2-Chloromaleylacetate. cis-2-Chloro-4-carboxymethylenebut-2-en-1,4-olide + H2O <=> 2-Chloromaleylacetate (R05511, EC 3.1.1.45). Catalysed by carboxymethylenebutenolidase: E5675_08735, E5675_20185, E5675_20950.
* trans-4-Carboxymethylenebut-2-en-4-olide <=> 2-Maleylacetate. trans-4-Carboxymethylenebut-2-en-4-olide + H2O <=> 2-Maleylacetate (R06838, EC 3.1.1.45). Catalysed by carboxymethylenebutenolidase: E5675_08735, E5675_20185, E5675_20950.
* D-Mannonate <=> 2-Dehydro-3-deoxy-D-gluconate. D-Mannonate <=> 2-Dehydro-3-deoxy-D-gluconate + H2O (R05606, EC 4.2.1.8). Catalysed by mannonate dehydratase: E5675_00405.
* N-Cyclohexylformamide <=> Cyclohexyl isocyanide. N-Cyclohexylformamide <=> Cyclohexyl isocyanide + H2O (R05771, EC 4.2.1.103). Catalysed by cyclohexyl-isocyanide hydratase: E5675_16910.
* 2,5-Dichloro-carboxymethylenebut-2-en-4-olide <=> 2,5-Dichloro-4-oxohex-2-enedioate. 2,5-Dichloro-carboxymethylenebut-2-en-4-olide + H2O <=> 2,5-Dichloro-4-oxohex-2-enedioate (R06835, EC 3.1.1.45). Catalysed by carboxymethylenebutenolidase: E5675_08735, E5675_20185, E5675_20950.
* 1-Hydroxymethylnaphthalene <=> 1-Naphthaldehyde. 1-Hydroxymethylnaphthalene + NAD+ <=> 1-Naphthaldehyde + NADH + H+ (R06917, EC 1.1.1.1). Catalysed by S-(hydroxymethyl)glutathione dehydrogenase / alcohol dehydrogenase: E5675_00825, E5675_04185.
* (2-Naphthyl)methanol <=> 2-Naphthaldehyde. (2-Naphthyl)methanol + NAD+ <=> 2-Naphthaldehyde + NADH + H+ (R06927, EC 1.1.1.1). Catalysed by S-(hydroxymethyl)glutathione dehydrogenase / alcohol dehydrogenase: E5675_00825, E5675_04185.
* 2-Phenylacetamide <=> Phenylacetic acid. 2-Phenylacetamide + H2O <=> Phenylacetic acid + Ammonia (R02540, EC 3.5.1.4). Catalysed by amidase: E5675_00295.
* Phenylacetonitrile <=> Phenylacetic acid. Phenylacetonitrile + 2 H2O <=> Phenylacetic acid + Ammonia (R07855, EC 3.5.5.1). Catalysed by nitrilase: E5675_13120.
* beta-1,2,3,4,5,6-Hexachlorocyclohexane <=> beta-2,3,4,5,6-Pentachlorocyclohexanol. beta-1,2,3,4,5,6-Hexachlorocyclohexane + H2O <=> beta-2,3,4,5,6-Pentachlorocyclohexanol + Hydrochloric acid (R07669, EC 3.8.1.5). Catalysed by haloalkane dehalogenase: E5675_14490.
* beta-2,3,4,5,6-Pentachlorocyclohexanol <=> beta-2,3,5,6-Tetrachloro-1,4-cyclohexanediol. beta-2,3,4,5,6-Pentachlorocyclohexanol + H2O <=> beta-2,3,5,6-Tetrachloro-1,4-cyclohexanediol + Hydrochloric acid (R07670, EC 3.8.1.5). Catalysed by haloalkane dehalogenase: E5675_14490.
* Benzonitrile <=> Benzoate. Benzonitrile + 2 H2O <=> Benzoate + Ammonia (R05591, EC 3.5.5.1). Catalysed by nitrilase: E5675_13120.
* Benzamide <=> Benzoate. Benzamide + H2O <=> Benzoate + Ammonia (R05590, EC 3.5.1.4). Catalysed by amidase: E5675_00295.
* 5-Fluoromuconolactone <=> 2-Maleylacetate. 5-Fluoromuconolactone + H2O <=> 2-Maleylacetate + Hydrofluoric acid (R08120, EC 3.1.1.45). Catalysed by carboxymethylenebutenolidase: E5675_08735, E5675_20185, E5675_20950.
* 4-Fluoromuconolactone <=> 2-Maleylacetate. 4-Fluoromuconolactone + H2O <=> 2-Maleylacetate + Hydrofluoric acid (R08121, EC 3.1.1.45). Catalysed by carboxymethylenebutenolidase: E5675_08735, E5675_20185, E5675_20950.
* 2,3,5-Trichlorodienelactone <=> 2,3,5-Trichloromaleylacetate. 2,3,5-Trichlorodienelactone + H2O <=> 2,3,5-Trichloromaleylacetate (R09136, EC 3.1.1.45). Catalysed by carboxymethylenebutenolidase: E5675_08735, E5675_20185, E5675_20950.
* 3-Chloro-2-methyldienelactone <=> 3-Chloro-2-methylmaleylacetate. 3-Chloro-2-methyldienelactone + H2O <=> 3-Chloro-2-methylmaleylacetate (R09220, EC 3.1.1.45). Catalysed by carboxymethylenebutenolidase: E5675_08735, E5675_20185, E5675_20950.
* 2-Chloro-5-methyl-cis-dienelactone <=> 2-Chloro-5-methylmaleylacetate. 2-Chloro-5-methyl-cis-dienelactone + H2O <=> 2-Chloro-5-methylmaleylacetate (R09222, EC 3.1.1.45). Catalysed by carboxymethylenebutenolidase: E5675_08735, E5675_20185, E5675_20950.
* 3,24-Dioxocholest-4-en-26-oyl-CoA <=> 3-Oxochol-4-en-24-oyl-CoA. 3,24-Dioxocholest-4-en-26-oyl-CoA + CoA <=> 3-Oxochol-4-en-24-oyl-CoA + Propanoyl-CoA (R13467, EC 2.3.1.16). Catalysed by acetyl-CoA acyltransferase: E5675_17555, E5675_18655.
* 3,22-Dioxochol-4-en-24-oyl-CoA <=> 3-Oxopregnene-20-carboxyl-CoA. 3,22-Dioxochol-4-en-24-oyl-CoA + CoA <=> 3-Oxopregnene-20-carboxyl-CoA + Acetyl-CoA (R13471, EC 2.3.1.16). Catalysed by acetyl-CoA acyltransferase: E5675_17555, E5675_18655.
* 3-[(3aS,4S,5R,7aS)-5-Hydroxy-7a-methyl-1-oxooctahydro-1H-inden-4-yl]-3-oxopropanoyl-CoA <=> (3aS,4S,5R,7aS)-5-Hydroxy-7a-methyl-1-oxooctahydro-1H-indene-4-carboxyl-CoA + Acetyl-CoA. 3-[(3aS,4S,5R,7aS)-5-Hydroxy-7a-methyl-1-oxooctahydro-1H-inden-4-yl]-3-oxopropanoyl-CoA + CoA <=> (3aS,4S,5R,7aS)-5-Hydroxy-7a-methyl-1-oxooctahydro-1H-indene-4-carboxyl-CoA + Acetyl-CoA (R13479, EC 2.3.1.16). Catalysed by acetyl-CoA acyltransferase: E5675_17555, E5675_18655.
* 9-Carboxy-6-methyl-3,7-dioxononanoyl-CoA <=> 7-Carboxy-4-methyl-5-oxoheptanoyl-CoA. 9-Carboxy-6-methyl-3,7-dioxononanoyl-CoA + CoA <=> 7-Carboxy-4-methyl-5-oxoheptanoyl-CoA + Acetyl-CoA (R13483, EC 2.3.1.16). Catalysed by acetyl-CoA acyltransferase: E5675_17555, E5675_18655.

## Other genes on the map
* E5675_10860: CoA transferase [K01796; EC 5.1.99.4]
* E5675_16585: CoA transferase [K01796; EC 5.1.99.4]
* kduI (E5675_00675): 5-dehydro-4-deoxy-D-glucuronate isomerase [K01815; EC 5.3.1.17]
* kduI (E5675_14145): 5-dehydro-4-deoxy-D-glucuronate isomerase [K01815; EC 5.3.1.17]

## Modules complete in this genome
* Ectoine biosynthesis, aspartate => ectoine (M00033)
* Pentose phosphate pathway, non-oxidative phase, fructose-6P => ribose-5P (M00007)
* Assimilatory nitrate reduction, nitrate => ammonia (M00531)
* CAM (Crassulacean acid metabolism), dark (M00168)
* CAM (Crassulacean acid metabolism), light (M00169)
